cob(II)yrinate a,c-diamide biosynthesis II (late cobalt incorporation) in Blautia hansenii DSM 20583
Subsystem of Generated by homology with MetaCyc database (JunGeng/Microbiota-D3), a genome-scale metabolic model of Blautia hansenii DSM 20583. It holds 3 reactions and 2 genes.

- S-Adenosyl-L-methionine + uroporphyrinogen-III => S-adenosyl-L-homocysteine + precorrin-1 + H+ in the system. uroporphyrinogen-III C-methyltransferase;uroporphyrin-III (C2)-methyltransferase;S-adenosyl-L-methionine:uroporphyrinogen-III C-methyltransferase;uroporphyrinogen-III (C2)-methyltransferase, encoded by cobA [WP_003021536.1].
- precorrin-1 + S-Adenosyl-L-methionine => S-adenosyl-L-homocysteine + precorrin-2 in the system. uroporphyrinogen-III (C7)-methyltransferase;uroporphyrin-III (C7)-methyltransferase;precorrin-1 C-methyltransferase;S-adenosyl-L-methionine:precorrin-1 C-methyltransferase, encoded by cobA [WP_003021536.1].
- precorrin-2 + S-Adenosyl-L-methionine => S-adenosyl-L-homocysteine + precorrin-3A + H+ in the system. precorrin-2 (C20)-methyltransferase (EC 2.1.1.130), encoded by cobI [WP_003021464.1].